One subsystem of AGORA2 Staphylococcus aureus M0513, a genome-scale metabolic model of Staphylococcus aureus M0513, version 2.01: 12 reactions and 9 genes.

1. 4-amino-5-hydroxymethyl-2-methylpyrimidine synthetase
   5-amino-1-(5-phospho-D-ribosyl)imidazole + H2O => 4-Amino-5-hydroxymethyl-2-methylpyrimidine + glycolaldehyde + 0.5 O2 + phosphate  (cytosol)
   MetaNetX MNXR80464

2. hydroxymethylpyrimidine kinase (ATP), EC 2.7.1.49
   4-Amino-5-hydroxymethyl-2-methylpyrimidine + ATP => 4-Amino-2-methyl-5-phosphomethylpyrimidine + ADP + H+  (cytosol)
   Genes: UIG_RS15450
   MetaNetX MNXR2985

3. phosphomethylpyrimidine kinase, EC 2.7.4.7
   4-Amino-2-methyl-5-phosphomethylpyrimidine + ATP => 2-Methyl-4-amino-5-hydroxymethylpyrimidine diphosphate + ADP  (cytosol)
   Genes: 1158534.3.2306_18.peg
   MetaNetX MNXR69768

4. thiamine-phosphate diphosphorylase, EC 2.5.1.3
   2-Methyl-4-amino-5-hydroxymethylpyrimidine diphosphate + 4-Methyl-5-(2-phosphoethyl)-thiazole + H+ => Diphosphate + Thiamin monophosphate  (cytosol)
   Genes: UIG_RS15460
   MetaNetX MNXR55960

5. Thiamin Phosphatase, EC 3.1.3.1, 3.1.3.100, 3.1.3.2
   H2O + Thiamin monophosphate => phosphate + Thiamin  (cytosol)
   KEGG R02135; MetaNetX MNXR104823

6. Thiamin Pyrophosphokinase (Ec 2.7.6.2)
   ATP + Thiamin => AMP + H+ + Thiamine diphosphate  (cytosol)
   Genes: UIG_RS06790
   KEGG R00619; MetaNetX MNXR104886

7. thiaminase, EC 3.5.99.2
   H2O + Thiamin => 4-Amino-5-hydroxymethyl-2-methylpyrimidine + 4-Methyl-5-(2-hydroxyethyl)-thiazole + H+  (cytosol)
   Genes: UIG_RS15445
   MetaNetX MNXR5106

8. hydroxyethylthiazole kinase, EC 2.7.1.50
   4-Methyl-5-(2-hydroxyethyl)-thiazole + ATP => 4-Methyl-5-(2-phosphoethyl)-thiazole + ADP + H+  (cytosol)
   Genes: UIG_RS15455
   MetaNetX MNXR2946

9. Thiamine-phosphate diphosphorylase
   2-Methyl-4-amino-5-hydroxymethylpyrimidine diphosphate + 4-Methyl-5-[2-(phosphonooxy)ethyl]-1,3-thiazole-2-carboxylate + 2 H+ <=> CO2 + Diphosphate + Thiamin monophosphate  (cytosol)
   Genes: 1158534.3.2308_5.peg

10. 4-amino-2-methyl-5-phosphomethylpyrimidine synthetase
   5-amino-1-(5-phospho-D-ribosyl)imidazole + H2O + NAD+ => 4-Amino-2-methyl-5-phosphomethylpyrimidine + 2 Formate + 3 H+ + NADH  (cytosol)
   MetaNetX MNXR68362

11. tRNA uracil 4-sulfurtransferase
   Adenylyl-[ThiS protein] + S-sulfanylcysteine-[IscS protein] + NADPH <=> AMP + HS-[IscS protein] + NADP+ + Thiocarboxy-[ThiS protein]  (cytosol)
   Genes: 1158534.3.2702_15.peg

12. thiazole phosphate synthesis
   ATP + L-cysteine + 1-deoxy-D-xylulose 5-phosphate + L-tyrosine => 4-Hydroxy-benzyl alcohol + 4-Methyl-5-(2-phosphoethyl)-thiazole + L-alanine + AMP + CO2 + H2O + H+ + Diphosphate  (cytosol)
   Genes: UIG_RS04400 and unknown genes
   MetaNetX MNXR69971

Genes: UIG_RS15455, UIG_RS15450, 1158534.3.2306_18.peg, 1158534.3.2702_15.peg, UIG_RS04400, UIG_RS06790, UIG_RS15445, UIG_RS15460, 1158534.3.2308_5.peg

Subsystem: Thiamine metabolism